One subsystem of SRR22360824_bin.10 (ParkinsonLab/Chicken_microbiome), a genome-scale metabolic model of an organism or community that the file does not name: 38 reactions and 6 genes.

reaction | equation | compartment | EC | gene rule | PMID
Succinyl-CoA:acetyl-CoA C-acyltransferase | CoA + 3-Oxoadipyl-CoA -> Acetyl-CoA + Succinyl-CoA | cytosol | 2.3.1.9, 2.3.1.16 | k141_117222_11091_12248 or k141_52330_4330_3146 or k141_52330_5546_4359 or k141_97596_1155_2339 | -
acetyl-CoA:propanoyl-CoA 2-C-acetyltransferase | Acetyl-CoA + Propionyl-CoA <-> CoA + 2-Methylacetoacetyl-CoA | cytosol | 2.3.1.9, 2.3.1.16 | k141_117222_11091_12248 or k141_52330_5549_4359 or k141_52330_4330_3146 or k141_97596_1155_2339 | -
butanoyl-CoA:acetyl-CoA C-butanoyltransferase | Acetyl-CoA + Butyryl-CoA <-> CoA + 3-Oxohexanoyl-CoA | cytosol | 2.3.1.9, 2.3.1.16 | k141_117222_11094_12245 or k141_52330_5549_4359 or k141_52330_4330_3146 or k141_97596_1155_2339 | -
(S)-Hydroxyhexanoyl-CoA:NAD+ oxidoreductase | NAD + (S)-Hydroxyhexanoyl-CoA <-> H+ + NADH + 3-Oxohexanoyl-CoA | cytosol | 1.1.1.35 | - | -
Octanoyl-CoA:acetyl-CoA C-acyltransferase | Acetyl-CoA + Octanoyl-CoA <-> CoA + 3-Oxodecanoyl-CoA | cytosol | 2.3.1.9, 2.3.1.16 | k141_117222_11091_12248 or k141_52330_5549_4359 or k141_52330_4330_3146 or k141_97596_1155_2339 | -
(S)-Hydroxydecanoyl-CoA:NAD+ oxidoreductase | NAD + (S)-Hydroxydecanoyl-CoA <-> H+ + NADH + 3-Oxodecanoyl-CoA | cytosol | 1.1.1.35 | - | -
myristoyl-CoA:acetylCoA C-myristoyltransferase | Acetyl-CoA + Myristoyl-CoA <-> CoA + 3-Oxopalmitoyl-CoA | cytosol | 2.3.1.9, 2.3.1.16 | k141_117222_11091_12248 or k141_52330_5549_4359 or k141_52330_4330_3146 or k141_97596_1155_2339 | -
(S)-3-Hydroxyhexadecanoyl-CoA:NAD+ oxidoreductase | NAD + (S)-3-Hydroxyhexadecanoyl-CoA <-> H+ + NADH + 3-Oxopalmitoyl-CoA | cytosol | 1.1.1.35 | - | -
Decanoyl-CoA:acetyl-CoA C-acyltransferase | Acetyl-CoA + Decanoyl-CoA <-> CoA + 3-Oxododecanoyl-CoA | cytosol | 2.3.1.9, 2.3.1.16 | k141_117222_11091_12248 or k141_52330_5549_4359 or k141_52330_4330_3146 or k141_97596_1155_2339 | -
(S)-3-Hydroxydodecanoyl-CoA:NAD+ oxidoreductase | NAD + (S)-3-Hydroxydodecanoyl-CoA <-> H+ + NADH + 3-Oxododecanoyl-CoA | cytosol | 1.1.1.35 | - | -
Hexanoyl-CoA:acetyl-CoA C-acyltransferase | Acetyl-CoA + Hexanoyl-CoA <-> CoA + 3-Oxooctanoyl-CoA | cytosol | 2.3.1.9, 2.3.1.16 | k141_117222_11091_12248 or k141_52330_5549_4359 or k141_52330_4330_3146 or k141_97596_1155_2339 | -
(S)-Hydroxyoctanoyl-CoA:NAD+ oxidoreductase | NAD + (S)-Hydroxyoctanoyl-CoA <-> H+ + NADH + 3-Oxooctanoyl-CoA | cytosol | 1.1.1.35 | - | -
rxn03796 | CoA + Benzoyl acetyl-CoA <-> H+ + Acetyl-CoA + Benzoyl-CoA | cytosol | 2.3.1.9, 2.3.1.16 | k141_117222_11091_12248 or k141_52330_5549_4359 or k141_52330_4330_3146 or k141_97596_1155_2339 | -
Acyl-CoA:acetyl-CoA C-acyltransferase | Acetyl-CoA + Acyl-CoA <-> CoA + 3-Oxoacyl-CoA | cytosol | 2.3.1.9, 2.3.1.16 | k141_117222_11091_12248 or k141_52330_5549_4359 or k141_52330_4330_3146 or k141_97596_1155_2339 | -
(3S)-3-Hydroxyacyl-CoA:NAD+ oxidoreductase | NAD + (S)-3-Hydroxyacyl-CoA <-> H+ + NADH + 3-Oxoacyl-CoA | cytosol | 1.1.1.35 | - | -
Lauroyl-CoA:acetyl-CoA C-acyltransferase | Acetyl-CoA + Lauroyl-CoA <-> CoA + 3-Oxotetradecanoyl-CoA | cytosol | 2.3.1.9, 2.3.1.16 | k141_117222_11091_12248 or k141_52330_5549_4359 or k141_52330_4330_3146 or k141_97596_1155_2339 | -
(S)-3-Hydroxytetradecanoyl-CoA:NAD+ oxidoreductase | H+ + NADH + 3-Oxotetradecanoyl-CoA -> NAD + (S)-3-Hydroxytetradecanoyl-CoA | cytosol | 1.1.1.35 | - | -
rxn07681 | Acetyl-CoA + OPC6-CoA <-> CoA + 3-Oxo-OPC8-CoA | cytosol | 2.3.1.9, 2.3.1.16 | k141_117222_11091_12248 or k141_52330_5549_4359 or k141_52330_4330_3146 or k141_97596_1155_2339 | -
rxn07680 | NAD + 3-Hydroxy-OPC8-CoA <-> H+ + NADH + 3-Oxo-OPC8-CoA | cytosol | 1.1.1.35 | - | -
rxn07685 | Acetyl-CoA + OPC4-CoA <-> CoA + 3-Oxo-OPC6-CoA | cytosol | 2.3.1.9, 2.3.1.16 | k141_117222_11091_12248 or k141_52330_5549_4359 or k141_52330_4330_3146 or k141_97596_1155_2339 | -
rxn07684 | NAD + 3-Hydroxy-OPC6-CoA <-> H+ + NADH + 3-Oxo-OPC6-CoA | cytosol | 1.1.1.35 | - | -
rxn07689 | Acetyl-CoA + (+)-7-Isojasmonic acid CoA <-> CoA + 3-Oxo-OPC4-CoA | cytosol | 2.3.1.9, 2.3.1.16 | k141_117222_11091_12248 or k141_52330_5549_4359 or k141_52330_4330_3146 or k141_97596_1155_2339 | -
rxn07688 | NAD + 3-Hydroxy-OPC4-CoA <-> H+ + NADH + 3-Oxo-OPC4-CoA | cytosol | 1.1.1.35 | - | -
rxn07727 | Acetyl-CoA + (4Z,7Z,10Z,13Z,16Z,19Z)-Docosahexaenoyl-CoA <-> CoA + (6Z,9Z,12Z,15Z,18Z,21Z)-3-Oxotetracosahexa-6,9,12,15,18,21-enoyl-CoA | cytosol | 2.3.1.9, 2.3.1.16 | k141_117222_11091_12248 or k141_52330_5549_4359 or k141_52330_4330_3146 or k141_97596_1155_2339 | -
rxn07743 | Acetyl-CoA + (4Z,7Z,10Z,13Z,16Z)-Docosapentaenoyl-CoA <-> CoA + (6Z,9Z,12Z,15Z,18Z)-3-Oxotetracosapenta-6,9,12,15,18-enoyl-CoA | cytosol | 2.3.1.9, 2.3.1.16 | k141_117222_11091_12248 or k141_52330_5549_4359 or k141_52330_4330_3146 or k141_97596_1155_2339 | -
7-methyl-3-oxo-6-octenoyl-CoA:acetyl-CoA C-acyltransferase | CoA + 7-Methyl-3-oxo-6-octenoyl-CoA <-> Acetyl-CoA + 5-Methylhex-4-enoyl-CoA | cytosol | 2.3.1.9, 2.3.1.16 | k141_117222_11091_12248 or k141_52330_5549_4359 or k141_52330_4330_3146 or k141_97596_1155_2339 | -
3-methylcrotonyl-CoA:acetyl-CoA C-acyltransferase | CoA + 5-Methyl-3-oxo-4-hexenoyl-CoA <-> H+ + Acetyl-CoA + Dimethylacryloyl-CoA | cytosol | 2.3.1.9, 2.3.1.16 | k141_117222_11091_12248 or k141_52330_5549_4359 or k141_52330_4330_3146 or k141_97596_1155_2339 | -
(S)-3-Hydroxybutanoyl-CoA:NAD+ oxidoreductase | NAD + (S)-3-Hydroxybutyryl-CoA <-> H+ + NADH + Acetoacetyl-CoA | cytosol | 1.1.1.35 | - | -
3alpha,7alpha,24-trihydroxy-5beta-cholestanoyl-CoA:NAD+ oxidoreductase | NAD + 3alpha,7alpha,24-Trihydroxy-5beta-cholestanoyl-CoA <-> H+ + NADH + 3alpha,7alpha-Dihydroxy-5beta-24-oxocholestanoyl-CoA | cytosol | 1.1.1.35 | - | -
acetyl-CoA C-acyltransferase, putative / 3-ketoacyl-CoA thiolase, putative | CoA + 3alpha,7alpha-Dihydroxy-5beta-24-oxocholestanoyl-CoA -> Propionyl-CoA + Chenodeoxyglycocholoyl-CoA | cytosol | 2.3.1.9, 2.3.1.16 | k141_117222_11091_12248 or k141_52330_5549_4359 or k141_52330_4330_3146 or k141_97596_1155_2339 | -
3alpha,7alpha,12alpha,24-tetrahydroxy-5beta-cholestanoyl-CoA:NAD+ oxidoreductase | NAD + 3alpha,7alpha,12alpha,24-Tetrahydroxy-5beta-cholestanoyl-CoA <-> H+ + NADH + 3alpha,7alpha,12alpha-Trihydroxy-5beta-24-oxocholestanoyl-CoA | cytosol | 1.1.1.35 | - | -
3alpha,7alpha,12alpha,24-tetrahydroxy-5beta-cholestanoyl-CoA:NAD+ oxidoreductase | NAD + (24R,25R)-3alpha,7alpha,12alpha,24-Tetrahydroxy-5beta-cholestan-26- oyl-CoA <-> H+ + NADH + 3alpha,7alpha,12alpha-Trihydroxy-5beta-24-oxocholestanoyl-CoA | cytosol | 1.1.1.35 | - | -
(3S)-3-Hydroxyacyl-CoA:NAD+ oxidoreductase | NAD + (Hydroxymethylphenyl)succinyl-CoA <-> H+ + NADH + Benzoylsuccinyl-CoA | cytosol | 1.1.1.35 | - | -
(S)-3-hydroxyacyl-CoA:NAD+ oxidoreductase | H+ + NADH + 3-Oxoadipyl-CoA -> NAD + (3S)-3-Hydroxyadipyl-CoA | cytosol | 1.1.1.35 | - | -
3-hydroxy-5-methylhex-4-enoyl-CoA:NAD+ oxidoreductase | NAD + 3-Hydroxy-5-methylhex-4-enoyl-CoA <-> H+ + NADH + 5-Methyl-3-oxo-4-hexenoyl-CoA | cytosol | 1.1.1.35 | - | -
3-hydroxyacyl-CoA dehydrogenase (3-oxooctadecanoyl-CoA) | NAD + (S)-3-Hydroxyoctadecanoyl-CoA -> H+ + NADH + 3-Oxostearoyl-CoA | cytosol | 1.1.1.35 | - | -
3-ketoacyl-CoA thiolase | CoA + 3-Oxostearoyl-CoA -> H+ + Acetyl-CoA + Palmitoyl-CoA | cytosol | 2.3.1.9, 2.3.1.16 | k141_117222_11091_12248 or k141_52330_5549_4359 or k141_52330_4330_3146 or k141_97596_1155_2339 | -
3-Hydroxy-2-methylpropanoate:NAD+ oxidoreductase | NAD + (2R)-3-hydroxy-2-methylpropanoate <-> H+ + NADH + (2S)-2-methyl-3-oxopropanoate | cytosol | 1.1.1.35 | - | -

Genes: k141_117222_11091_12248, k141_52330_4330_3146, k141_52330_5546_4359, k141_97596_1155_2339, k141_52330_5549_4359, k141_117222_11094_12245

Subsystem: androstenedione degradation II (anaerobic)